blankName (saracardoso/Metabolic_Models): Histidine metabolism
Organism: Homo sapiens
15 reactions and 45 genes.

1. MAR04658, EC 2.1.2.5
   5-formiminotetrahydrofolate + glutamate → H+ + N-formimino-L-glutamate + THF  (cytosol)
   Genes: FTCD
   Evidence: PMID 10773664, 13672973, 14697341, 15272307, 7050870, 9677387
   KEGG R02287; MetaNetX MNXR100281 Closed in the default model.

2. Formation of homocarnosine, EC 6.3.2.11
   4-aminobutyrate + ATP + histidine → AMP + H+ + homocarnosine + PPi  (cytosol)
   Genes: CARNS1
   Evidence: PMID 448355, 487087
   KEGG R01991; MetaNetX MNXR105344

3. Hydrolysis of homocarnosine, EC 3.4.13.18, 3.4.13.20
   H2O + homocarnosine → 4-aminobutyrate + histidine  (cytosol)
   Genes: CNDP2 or CNDP1
   Evidence: PMID 2334521, 4026801
   KEGG R01992; MetaNetX MNXR95133

4. MAR04428, EC 4.1.1.22, 4.1.1.28
   H+ + histidine → CO2 + histamine  (cytosol)
   Genes: DDC or HDC
   Evidence: PMID 11513473, 6778871
   KEGG R01167; MetaNetX MNXR100581 Closed in the default model.

5. MAR04429, EC 2.1.1.8
   histamine + SAM → H+ + N-methylhistamine + SAH  (cytosol)
   Genes: HNMT
   Rhea 19302, 19301; KEGG R02155; MetaNetX MNXR104271

6. MAR04430, EC 1.4.3.4
   H2O + N-methylhistamine + O2 → H+ + H2O2 + methylimidazole-acetaldehyde + NH3  (cytosol)
   Genes: AOC1 or MAOB or AOC3 or AOC2 or MAOA
   KEGG R04674; MetaNetX MNXR101554, MNXR109037

7. MAR04431, EC 1.2.1.5
   H2O + methylimidazole-acetaldehyde + NAD+ → 2 H+ + methylimidazoleacetic acid + NADH  (cytosol)
   Genes: ALDH3B1 or ALDH3A1 or ALDH3B2 or ALDH1A3
   KEGG R04996; MetaNetX MNXR101326, MNXR109276

8. MAR08783, EC 1.4.3.6, 1.4.3.21, 1.4.3.22
   H2O + histamine + O2 → H+ + H2O2 + imidazole-4-acetaldehyde + NH3  (cytosol)
   Genes: AOC1 or AOC3 or AOC2
   KEGG R02150; MetaNetX MNXR95850

9. MAR08784, EC 1.2.1.3
   H2O + imidazole-4-acetaldehyde + NAD+ → 2 H+ + imidazole-4-acetate + NADH  (cytosol)
   Genes: ALDH3A2 or ALDH2 or ALDH1B1 or ALDH9A1 or ALDH7A1
   Rhea 31060, 31059; KEGG R04065; MetaNetX MNXR95745

10. MAR04437, EC 4.3.1.3
   histidine → H+ + NH3 + urocanate  (cytosol)
   Genes: HAL
   Evidence: PMID 9432011
   Rhea 21233, 21232; KEGG R01168; MetaNetX MNXR100639

11. MAR04712, EC 4.2.1.49
   H2O + urocanate → 4-imidazolone-5-propanoate  (cytosol)
   Genes: UROC1
   Evidence: PMID 14702039
   KEGG R02914; MetaNetX MNXR105150

12. MAR04660, EC 3.5.2.7
   4-imidazolone-5-propanoate + H2O → H+ + N-formimino-L-glutamate  (cytosol)
   Genes: AMDHD1
   Evidence: PMID 13739526, 13914653
   KEGG R02288; MetaNetX MNXR100896

13. Formation of Methyl-Histidine, EC 2.1.1.-
   histidine + SAM ⇌ H+ + SAH + 3-Methylhistidine  (cytosol)
   Evidence: PMID 21962087

14. MAR05338, EC 2.3.1.199
   acetyl-CoA + S-[2-carboxy-1-(1H-imidazol-4-yl)ethyl]-L-cysteine → CoA + H+ + N-acetyl-S-[2-carboxy-1-(1H-imidazol-4-yl)ethyl]-L-cysteine  (cytosol)
   Genes: ELOVL5 or ELOVL1 or ELOVL4 or ELOVL3 or ELOVL7 or ELOVL6 or ELOVL2
   Evidence: PMID 8898873, 11669511
   MetaNetX MNXR103988 Closed in the default model.

15. MAR05339, EC 3.5.1.-
   H2O + N-acetyl-S-[2-carboxy-1-(1H-imidazol-4-yl)ethyl]-L-cysteine → acetate + S-[2-carboxy-1-(1H-imidazol-4-yl)ethyl]-L-cysteine  (cytosol)
   Genes: SIRT2 or SIRT6 or ACER3 or SIRT1 or SIRT5 or OARD1 or ACY3 or MACROD1 or NAAA or SIRT3 or NTAQ1 or NTAN1 or MACROD2 or SIRT7
   Evidence: PMID 11669511, 8898873 Closed in the default model.